# Microbial metabolism in diverse environments - Escherichia coli O104:H4 2011C-3493 (EAEC) (part 2 of 2)
KEGG pathway esl01120
Organism: Escherichia coli O104:H4 2011C-3493 (EAEC) (Prokaryotes > Bacteria > Enterobacteria > Escherichia)
The steps and any description are KEGG's general ones. This genome's genes are matched to them by orthology.

Further reactions:
  Succinate semialdehyde <=> Succinate. Succinate semialdehyde + NADP+ + H2O <=> Succinate + NADPH + H+ (R00714, EC 1.2.1.16, 1.2.1.79). Catalysed by succinate-semialdehyde dehydrogenase / glutarate-semialdehyde dehydrogenase: gabD; succinate-semialdehyde dehydrogenase: O3K_12855.
  (S)-3-Hydroxybutanoyl-CoA <=> Acetoacetyl-CoA. (S)-3-Hydroxybutanoyl-CoA + NADP+ <=> Acetoacetyl-CoA + NADPH + H+ (R01976, EC 1.1.1.157). Catalysed by 3-hydroxybutyryl-CoA dehydrogenase: O3K_13495.
  L-Glutamate <=> L-Glutamine. 2 L-Glutamate + NADP+ <=> L-Glutamine + 2-Oxoglutarate + NADPH + H+ (R00114, EC 1.4.1.13). Catalysed by glutamate synthase (NADPH) large chain: gltB; glutamate synthase (NADPH) small chain: gltD.
  2-Oxoglutarate <=> Succinyl-CoA. 2-Oxoglutarate + CoA + NAD+ <=> Succinyl-CoA + CO2 + NADH + H+ (R08549, EC 1.2.1.105). Catalysed by 2-oxoglutarate dehydrogenase E1 component: sucA (O3K_18015); dihydrolipoyl dehydrogenase: O3K_20985; 2-oxoglutarate dehydrogenase E2 component (dihydrolipoamide succinyltransferase): O3K_18010.
  L-Glutamate <=> 4-Aminobutanoate. L-Glutamate <=> 4-Aminobutanoate + CO2 (R00261, EC 4.1.1.15). Catalysed by glutamate decarboxylase: O3K_01310, O3K_01315, O3K_13030.
  4-Aminobutanoate <=> Succinate semialdehyde. 4-Aminobutanoate + 2-Oxoglutarate <=> Succinate semialdehyde + L-Glutamate (R01648, EC 2.6.1.19). Catalysed by 4-aminobutyrate aminotransferase: O3K_13820; 4-aminobutyrate aminotransferase / (S)-3-amino-2-methylpropionate transaminase / 5-aminovalerate transaminase: O3K_06240.
  L-Glutamate <=> L-Glutamyl-tRNA(Glu). tRNA(Glu) + L-Glutamate + ATP <=> L-Glutamyl-tRNA(Glu) + Diphosphate + AMP (R05578, EC 6.1.1.17). Catalysed by glutamyl-tRNA synthetase: gltX (O3K_07390).
  L-Glutamyl-tRNA(Glu) <=> (S)-4-Amino-5-oxopentanoate. L-Glutamyl-tRNA(Glu) + NADPH + H+ <=> (S)-4-Amino-5-oxopentanoate + tRNA(Glu) + NADP+ (R04109, EC 1.2.1.70). Catalysed by glutamyl-tRNA reductase: hemA (O3K_14605).
  (S)-4-Amino-5-oxopentanoate <=> 5-Aminolevulinate. 5-Aminolevulinate <=> (S)-4-Amino-5-oxopentanoate (R02272, EC 5.4.3.8). Catalysed by glutamate-1-semialdehyde 2,1-aminomutase: O3K_20790.
  5-Aminolevulinate <=> Porphobilinogen. 2 5-Aminolevulinate <=> Porphobilinogen + 2 H2O (R00036, EC 4.2.1.24). Catalysed by porphobilinogen synthase: O3K_19645.
  Porphobilinogen <=> Hydroxymethylbilane. 4 Porphobilinogen + H2O <=> Hydroxymethylbilane + 4 Ammonia (R00084, EC 2.5.1.61). Catalysed by hydroxymethylbilane synthase: hemC (O3K_24855).
  Hydroxymethylbilane <=> Uroporphyrinogen III. Hydroxymethylbilane <=> Uroporphyrinogen III + H2O (R03165, EC 4.2.1.75). Catalysed by uroporphyrinogen-III synthase: hemD (O3K_24860).
  Uroporphyrinogen III <=> Precorrin 2. 2 S-Adenosyl-L-methionine + Uroporphyrinogen III <=> 2 S-Adenosyl-L-homocysteine + Precorrin 2 (R03194, EC 2.1.1.107). Catalysed by uroporphyrin-III C-methyltransferase / precorrin-2 dehydrogenase / sirohydrochlorin ferrochelatase: cysG (O3K_02225); uroporphyrin-III C-methyltransferase: O3K_24865.
  Precorrin 2 <=> Sirohydrochlorin. Precorrin 2 + NAD+ <=> Sirohydrochlorin + NADH + H+ (R03947, EC 1.3.1.76). Catalysed by uroporphyrin-III C-methyltransferase / precorrin-2 dehydrogenase / sirohydrochlorin ferrochelatase: cysG.
  Isocitrate <=> Glyoxylate. Isocitrate <=> Succinate + Glyoxylate (R00479, EC 4.1.3.1). Catalysed by isocitrate/methylisocitrate lyase: O3K_23805.
  3-Phospho-D-glycerate <=> 3-Phosphonooxypyruvate. 3-Phospho-D-glycerate + NAD+ <=> 3-Phosphonooxypyruvate + NADH + H+ (R01513, EC 1.1.1.95). Catalysed by D-3-phosphoglycerate dehydrogenase / 2-oxoglutarate reductase: O3K_04905.
  Glycerone phosphate <=> Methylglyoxal. Glycerone phosphate <=> Methylglyoxal + Orthophosphate (R01016, EC 4.2.3.3). Catalysed by methylglyoxal synthase: mgsA (O3K_16525).
  D-Ribose 5-phosphate <=> 5-Phospho-alpha-D-ribose 1-diphosphate. ATP + D-Ribose 5-phosphate <=> AMP + 5-Phospho-alpha-D-ribose 1-diphosphate (R01049, EC 2.7.6.1). Catalysed by ribose-phosphate pyrophosphokinase: O3K_14620.
  L-Lysine <=> N6-Hydroxy-L-lysine. L-Lysine + Oxygen + NADPH + H+ <=> N6-Hydroxy-L-lysine + NADP+ + H2O (R00448, EC 1.14.13.59). Catalysed by lysine N6-hydroxylase: O3K_23070.
  N6-Hydroxy-L-lysine <=> N6-Acetyl-N6-hydroxy-L-lysine. Acetyl-CoA + N6-Hydroxy-L-lysine <=> CoA + N6-Acetyl-N6-hydroxy-L-lysine (R03168, EC 2.3.1.102). Catalysed by acetyl CoA:N6-hydroxylysine acetyl transferase: O3K_23080.
  N6-Acetyl-N6-hydroxy-L-lysine <=> N2-Citryl-N6-acetyl-N6-hydroxy-L-lysine. Citrate + N6-Acetyl-N6-hydroxy-L-lysine + ATP <=> N2-Citryl-N6-acetyl-N6-hydroxy-L-lysine + AMP + Diphosphate (R10090, EC 6.3.2.38). Catalysed by N2-citryl-N6-acetyl-N6-hydroxylysine synthase: O3K_23085.
  N2-Citryl-N6-acetyl-N6-hydroxy-L-lysine <=> Aerobactin. N2-Citryl-N6-acetyl-N6-hydroxy-L-lysine + N6-Acetyl-N6-hydroxy-L-lysine + ATP <=> Aerobactin + AMP + Diphosphate (R10091, EC 6.3.2.39). Catalysed by aerobactin synthase: O3K_23075.
  L-Serine <=> O-Acetyl-L-serine. L-Serine + Acetyl-CoA <=> O-Acetyl-L-serine + CoA (R00586, EC 2.3.1.30). Catalysed by serine O-acetyltransferase: cysE (O3K_00790).
  Hydrogen sulfide + O-Acetyl-L-serine <=> Acetate + L-Cysteine. O-Acetyl-L-serine + Hydrogen sulfide <=> L-Cysteine + Acetate (R00897, EC 2.5.1.47). Catalysed by cysteine synthase: O3K_07330.
  L-Serine <=> 5,10-Methylenetetrahydromethanopterin. L-Serine + 5,6,7,8-Tetrahydromethanopterin <=> 5,10-Methylenetetrahydromethanopterin + Glycine + H2O (R09099, EC 2.1.2.1). Catalysed by glycine hydroxymethyltransferase: glyA.
  2-Phospho-D-glycerate <=> 3-Phospho-D-glycerate (R01518, EC 5.4.2.11, 5.4.2.12). Catalysed by 2,3-bisphosphoglycerate-dependent phosphoglycerate mutase: gpmA (O3K_17895); 2,3-bisphosphoglycerate-independent phosphoglycerate mutase: O3K_00765; 2,3-bisphosphoglycerate-dependent phosphoglycerate mutase: O3K_21570.
  alpha-D-Glucose 6-phosphate <=> beta-D-Fructose 6-phosphate (R02740, EC 5.3.1.9). Catalysed by glucose-6-phosphate isomerase: pgi.
  4-Hydroxybenzoate <=> Phenol. 4-Hydroxybenzoate <=> Phenol + CO2 (R01238, EC 4.1.1.61). Catalysed by vanillate/4-hydroxybenzoate decarboxylase subunit C: O3K_05840; flavin prenyltransferase: O3K_05835, O3K_07940; vanillate/4-hydroxybenzoate decarboxylase subunit D: O3K_05845.
  Formate <=> CO2. Formate + NAD+ <=> H+ + CO2 + NADH (R00519, EC 1.17.1.9). Catalysed by formate dehydrogenase major subunit: O3K_24395, O3K_24400; formate dehydrogenase iron-sulfur subunit: O3K_24405; formate dehydrogenase subunit gamma: O3K_24410.
  S-(Hydroxymethyl)glutathione <=> S-Formylglutathione. S-(Hydroxymethyl)glutathione + NAD+ <=> S-Formylglutathione + NADH + H+ (R06983, EC 1.1.1.284). Catalysed by S-(hydroxymethyl)glutathione dehydrogenase / alcohol dehydrogenase: O3K_19695.
  S-Formylglutathione <=> Formate. S-Formylglutathione + H2O <=> Formate + Glutathione (R00527, EC 3.1.2.12). Catalysed by S-formylglutathione hydrolase: O3K_08675, O3K_19700.
  D-Gluconic acid <=> 6-Phospho-D-gluconate. ATP + D-Gluconic acid <=> ADP + 6-Phospho-D-gluconate (R01737, EC 2.7.1.12). Catalysed by gluconokinase: gntK (O3K_01870), idnK (O3K_22300).
  D-Gluconic acid <=> 2-Keto-D-gluconic acid. D-Gluconic acid + NADP+ <=> 2-Keto-D-gluconic acid + NADPH + H+ (R01739, EC 1.1.1.215). Catalysed by glyoxylate/hydroxypyruvate/2-ketogluconate reductase: O3K_01095.
  2-Dehydro-3-deoxy-D-gluconate <=> (4S)-4,6-Dihydroxy-2,5-dioxohexanoate. 2-Dehydro-3-deoxy-D-gluconate + NAD+ <=> (4S)-4,6-Dihydroxy-2,5-dioxohexanoate + NADH + H+ (R01542, EC 1.1.1.127). Catalysed by 2-dehydro-3-deoxy-D-gluconate 5-dehydrogenase: O3K_05300.
  L-Aspartate 4-semialdehyde <=> (2S,4S)-4-Hydroxy-2,3,4,5-tetrahydrodipicolinate. L-Aspartate 4-semialdehyde + Pyruvate <=> (2S,4S)-4-Hydroxy-2,3,4,5-tetrahydrodipicolinate + H2O (R10147, EC 4.3.3.7). Catalysed by 4-hydroxy-tetrahydrodipicolinate synthase: O3K_07040.
  3-Hydroxypimeloyl-CoA <=> 3-Oxopimeloyl-CoA. 3-Hydroxypimeloyl-CoA + NAD+ <=> 3-Oxopimeloyl-CoA + NADH + H+ (R05305, EC 1.1.1.35). Catalysed by 3-hydroxyacyl-CoA dehydrogenase / enoyl-CoA hydratase / 3-hydroxybutyryl-CoA epimerase: fadJ; 3-hydroxyacyl-CoA dehydrogenase / enoyl-CoA hydratase / 3-hydroxybutyryl-CoA epimerase / enoyl-CoA isomerase: fadB.
  3-Oxopimeloyl-CoA <=> Glutaryl-CoA. 3-Oxopimeloyl-CoA + CoA <=> Glutaryl-CoA + Acetyl-CoA (R05586, EC 2.3.1.16). Catalysed by acetyl-CoA acyltransferase: fadI, fadA.
  Xanthine <=> Urate. Xanthine + NAD+ + H2O <=> Urate + NADH + H+ (R02103, EC 1.17.1.4). Catalysed by xanthine dehydrogenase molybdenum-binding subunit: O3K_05135; xanthine dehydrogenase YagR molybdenum-binding subunit: O3K_20070; xanthine dehydrogenase YagS FAD-binding subunit: O3K_20065; xanthine dehydrogenase FAD-binding subunit: O3K_05130; xanthine dehydrogenase iron-sulfur-binding subunit: O3K_05125; xanthine dehydrogenase YagT iron-sulfur-binding subunit: O3K_20060.
  5-Hydroxyisourate <=> 5-Hydroxy-2-oxo-4-ureido-2,5-dihydro-1H-imidazole-5-carboxylate. 5-Hydroxyisourate + H2O <=> 5-Hydroxy-2-oxo-4-ureido-2,5-dihydro-1H-imidazole-5-carboxylate (R06601, EC 3.5.2.17). Catalysed by 5-hydroxyisourate hydrolase: O3K_09760.
  (S)-Allantoin <=> Allantoate. (S)-Allantoin + H2O <=> Allantoate (R02425, EC 3.5.2.5). Catalysed by allantoinase: O3K_18940.
  Ammonia <=> L-Glutamine. ATP + L-Glutamate + Ammonia <=> ADP + Orthophosphate + L-Glutamine (R00253, EC 6.3.1.2). Catalysed by glutamine synthetase: glnA (O3K_24530).
  (S)-Ureidoglycolate <=> Oxalureate. (S)-Ureidoglycolate + NAD+ <=> Oxalureate + NADH + H+ (R02935, EC 1.1.1.350). Catalysed by ureidoglycolate dehydrogenase (NAD+): O3K_18915.
  (S)-Ureidoglycolate <=> Oxalureate. (S)-Ureidoglycolate + NADP+ <=> Oxalureate + NADPH + H+ (R02936, EC 1.1.1.154). Catalysed by ureidoglycolate dehydrogenase (NAD+): O3K_18915.
  Allantoate <=> (S)-Ureidoglycine. Allantoate + H2O <=> (S)-Ureidoglycine + Ammonia + CO2 (R02423, EC 3.5.3.9). Catalysed by allantoate deiminase: O3K_18920.
  (S)-Ureidoglycine <=> (S)-Ureidoglycolate. (S)-Ureidoglycine + H2O <=> (S)-Ureidoglycolate + Ammonia (R05554, EC 3.5.3.26). Catalysed by (S)-ureidoglycine aminohydrolase: O3K_18925.
  Dimethyl sulfide <=> Dimethyl sulfoxide. Dimethyl sulfide + Menaquinone + H2O <=> Dimethyl sulfoxide + Menaquinol (R09501, EC 1.8.5.3). Catalysed by anaerobic dimethyl sulfoxide reductase subunit A: O3K_16880; anaerobic dimethyl sulfoxide reductase subunit B: O3K_16875; anaerobic dimethyl sulfoxide reductase subunit C: O3K_16870.
  3'-Phosphoadenylyl sulfate <=> Adenylyl sulfate. 3'-Phosphoadenylyl sulfate + H2O <=> Adenylyl sulfate + Orthophosphate (R00508, EC 3.1.3.7). Catalysed by 3'(2'), 5'-bisphosphate nucleotidase: O3K_22560.
  O-Succinyl-L-homoserine + Hydrogen sulfide <=> L-Homocysteine + Succinate (R01288, EC 2.5.1.48). Catalysed by cystathionine gamma-synthase: O3K_24140.
  Thiosulfate <=> Sulfite. Thiosulfate + Cyanide ion <=> Sulfite + Thiocyanate (R01931, EC 2.8.1.1). Catalysed by thiosulfate/3-mercaptopyruvate sulfurtransferase: sseA (O3K_06810); thiosulfate sulfurtransferase: glpE (O3K_01940); thiosulfate sulfurtransferase: O3K_13790.
  Thiosulfate <=> Hydrogen sulfide. Thiosulfate + Menaquinol <=> Sulfite + Hydrogen sulfide + Menaquinone (R10149, EC 1.8.5.5). Catalysed by thiosulfate reductase cytochrome b subunit: O3K_11885.
  Carbamoyl phosphate <=> Ammonia + CO2. ATP + Ammonia + HCO3- <=> ADP + Carbamoyl phosphate + H2O (R00150, EC 2.7.2.2). Catalysed by carbamate kinase: O3K_05095, O3K_18895, O3K_19885.
  D-Glucose 1-phosphate <=> UDP-glucose. UTP + D-Glucose 1-phosphate <=> Diphosphate + UDP-glucose (R00289, EC 2.7.7.9). Catalysed by UTP--glucose-1-phosphate uridylyltransferase: O3K_09220, O3K_14470.
  UDP-glucose <=> UDP-glucuronate. UDP-glucose + H2O + 2 NAD+ <=> UDP-glucuronate + 2 NADH + 2 H+ (R00286, EC 1.1.1.22). Catalysed by UDPglucose 6-dehydrogenase: O3K_09275.
  O-Phospho-L-serine <=> L-Serine. O-Phospho-L-serine + H2O <=> L-Serine + Orthophosphate (R00582, EC 3.1.3.3). Catalysed by phosphoserine phosphatase: serB (O3K_21605).
  (R)-Lactate <=> Pyruvate. (R)-Lactate + NAD+ <=> Pyruvate + NADH + H+ (R00704, EC 1.1.1.28). Catalysed by D-lactate dehydrogenase (quinone): O3K_08780; D-lactate dehydrogenase: O3K_13570.
  Ethanol <=> Acetaldehyde. Ethanol + NADP+ <=> Acetaldehyde + NADPH + H+ (R00746, EC 1.1.1.2). Catalysed by alcohol/geraniol dehydrogenase (NADP+): O3K_22295; alcohol dehydrogenase (NADP+): O3K_19845.
  Ethanol <=> Acetaldehyde. Ethanol + NAD+ <=> Acetaldehyde + NADH + H+ (R00754, EC 1.1.1.1). Catalysed by S-(hydroxymethyl)glutathione dehydrogenase / alcohol dehydrogenase: O3K_19695; alcohol dehydrogenase: O3K_07185; acetaldehyde dehydrogenase / alcohol dehydrogenase: O3K_14440; alcohol dehydrogenase, propanol-preferring: O3K_13105; alcohol dehydrogenase: O3K_00900.
  D-Fructose 1-phosphate <=> Glycerone phosphate. D-Fructose 1-phosphate <=> Glycerone phosphate + D-Glyceraldehyde (R02568, EC 4.1.2.13). Catalysed by fructose-bisphosphate aldolase, class II: O3K_04845; fructose-bisphosphate aldolase, class I: O3K_08960.
  D-Glucose 1-phosphate <=> alpha-D-Glucose. D-Glucose 1-phosphate + H2O <=> alpha-D-Glucose + Orthophosphate (R00947, EC 3.1.3.10). Catalysed by glucose-1-phosphatase: O3K_16335; glucose-1-phosphatase: O3K_24465.
  alpha-D-Glucose <=> beta-D-Glucose (R01602, EC 5.1.3.3). Catalysed by aldose 1-epimerase: galM (O3K_17890), O3K_24470.
  beta-D-Glucose <=> beta-D-Glucose 6-phosphate. ATP + beta-D-Glucose <=> ADP + beta-D-Glucose 6-phosphate (R01600, EC 2.7.1.2). Catalysed by glucokinase: glk (O3K_07430).
  alpha-D-Glucose <=> alpha-D-Glucose 6-phosphate. ATP + alpha-D-Glucose <=> ADP + alpha-D-Glucose 6-phosphate (R01786, EC 2.7.1.2). Catalysed by glucokinase: glk.
  D-Glucose 1-phosphate <=> alpha-D-Glucose 6-phosphate (R00959, EC 5.4.2.2). Catalysed by phosphoglucomutase: O3K_18195.
  Butanal <=> Butanoyl-CoA. Butanal + CoA + NAD+ <=> Butanoyl-CoA + NADH + H+ (R01172, EC 1.2.1.10). Catalysed by acetaldehyde dehydrogenase / alcohol dehydrogenase: O3K_14440; acetaldehyde dehydrogenase: O3K_19720.
  Benzoyl phosphate <=> Benzoate. Benzoyl phosphate + H2O <=> Benzoate + Orthophosphate (R01421, EC 3.6.1.7). Catalysed by acylphosphatase: O3K_16500.
  D-Glucuronate <=> D-Fructuronate (R01482, EC 5.3.1.12). Catalysed by glucuronate isomerase: O3K_03495.
  Pyridoxine <=> Pyridoxal. Pyridoxine + NADP+ <=> Pyridoxal + NADPH + H+ (R01708, EC 1.1.1.65). Catalysed by pyridoxine 4-dehydrogenase: O3K_13465.
  Pyridoxamine <=> Pyridoxal. Pyridoxamine + H2O + Oxygen <=> Pyridoxal + Ammonia + Hydrogen peroxide (R01710, EC 1.4.3.5). Catalysed by pyridoxamine 5'-phosphate oxidase: O3K_12040.
  Pyridoxine <=> Pyridoxal. Pyridoxine + Oxygen <=> Pyridoxal + Hydrogen peroxide (R01711, EC 1.4.3.5). Catalysed by pyridoxamine 5'-phosphate oxidase: O3K_12040.
  L-Homoserine <=> O-Phospho-L-homoserine. ATP + L-Homoserine <=> ADP + O-Phospho-L-homoserine (R01771, EC 2.7.1.39). Catalysed by homoserine kinase: O3K_21525.
  O-Phospho-L-homoserine <=> L-Threonine. O-Phospho-L-homoserine + H2O <=> L-Threonine + Orthophosphate (R01466, EC 4.2.3.1). Catalysed by threonine synthase: O3K_21520.
  L-Threonine <=> Glycine. L-Threonine <=> Glycine + Acetaldehyde (R00751, EC 4.1.2.48). Catalysed by threonine aldolase: O3K_16995.
  L-Homoserine <=> L-Aspartate 4-semialdehyde. L-Homoserine + NAD+ <=> L-Aspartate 4-semialdehyde + NADH + H+ (R01773, EC 1.1.1.3). Catalysed by bifunctional aspartokinase / homoserine dehydrogenase 1: thrA; bifunctional aspartokinase / homoserine dehydrogenase 2: metL.
  L-Homoserine <=> L-Aspartate 4-semialdehyde. L-Homoserine + NADP+ <=> L-Aspartate 4-semialdehyde + NADPH + H+ (R01775, EC 1.1.1.3). Catalysed by bifunctional aspartokinase / homoserine dehydrogenase 1: thrA; bifunctional aspartokinase / homoserine dehydrogenase 2: metL.
  L-Homoserine <=> O-Succinyl-L-homoserine. Succinyl-CoA + L-Homoserine <=> CoA + O-Succinyl-L-homoserine (R01777, EC 2.3.1.46). Catalysed by homoserine O-succinyltransferase/O-acetyltransferase: O3K_23815.
  Pectin <=> Pectate. Pectin + n H2O <=> n Methanol + Pectate (R02362, EC 3.1.1.11). Catalysed by pectinesterase: O3K_17810.
  L-Rhamnose <=> L-Rhamnulose (R02437, EC 5.3.1.14). Catalysed by L-rhamnose isomerase: O3K_24350.
  L-Rhamnulose <=> L-Rhamnulose 1-phosphate. ATP + L-Rhamnulose <=> ADP + L-Rhamnulose 1-phosphate (R03014, EC 2.7.1.5). Catalysed by rhamnulokinase: rhaB (O3K_24345).
  L-Rhamnulose 1-phosphate <=> (S)-Lactaldehyde + Glycerone phosphate. L-Rhamnulose 1-phosphate <=> Glycerone phosphate + (S)-Lactaldehyde (R02263, EC 4.1.2.19). Catalysed by rhamnulose-1-phosphate aldolase: O3K_24355.
  (S)-Lactaldehyde <=> (S)-Lactate. (S)-Lactaldehyde + NAD+ + H2O <=> (S)-Lactate + NADH + H+ (R01446, EC 1.2.1.22). Catalysed by lactaldehyde dehydrogenase / glycolaldehyde dehydrogenase: O3K_13420.
  2-Dehydro-3-deoxy-L-rhamnonate <=> (S)-Lactaldehyde. 2-Dehydro-3-deoxy-L-rhamnonate <=> (S)-Lactaldehyde + Pyruvate (R02261, EC 4.1.2.53). Catalysed by 2-dehydro-3-deoxy-L-rhamnonate aldolase: O3K_08250.
  D-Mannonate <=> D-Fructuronate. D-Mannonate + NAD+ <=> D-Fructuronate + NADH + H+ (R02454, EC 1.1.1.57). Catalysed by fructuronate reductase: O3K_12730, O3K_21915.
  Trimethylamine N-oxide <=> Trimethylamine. Trimethylamine + 2 Ferricytochrome c + H2O <=> Trimethylamine N-oxide + 2 Ferrocytochrome c + 2 H+ (R02560, EC 1.7.2.3). Catalysed by trimethylamine-N-oxide reductase (cytochrome c): O3K_16360; trimethylamine-N-oxide reductase (cytochrome c): O3K_10245.
  N-Succinyl-LL-2,6-diaminoheptanedioate <=> LL-2,6-Diaminoheptanedioate. N-Succinyl-LL-2,6-diaminoheptanedioate + H2O <=> Succinate + LL-2,6-Diaminoheptanedioate (R02734, EC 3.5.1.18). Catalysed by succinyl-diaminopimelate desuccinylase: O3K_07090.
  LL-2,6-Diaminoheptanedioate <=> meso-2,6-Diaminoheptanedioate (R02735, EC 5.1.1.7). Catalysed by diaminopimelate epimerase: dapF (O3K_24820).
  meso-2,6-Diaminoheptanedioate <=> L-Lysine. meso-2,6-Diaminoheptanedioate <=> L-Lysine + CO2 (R00451, EC 4.1.1.20). Catalysed by diaminopimelate decarboxylase: O3K_05320.
  Oxamate + Carbamoyl phosphate <=> Oxalureate. Carbamoyl phosphate + Oxamate <=> Orthophosphate + Oxalureate (R02937, EC 2.1.3.5). Catalysed by oxamate carbamoyltransferase subunit AllF: O3K_18910.
  L-Fucose <=> L-Fuculose (R03163, EC 5.3.1.25, 5.3.1.3). Catalysed by L-fucose/D-arabinose isomerase: fucI (O3K_05485).
  L-Fuculose <=> L-Fuculose 1-phosphate. ATP + L-Fuculose <=> ADP + L-Fuculose 1-phosphate (R03241, EC 2.7.1.51). Catalysed by L-fuculokinase: O3K_05480.
  L-Fuculose 1-phosphate <=> (S)-Lactaldehyde + Glycerone phosphate. L-Fuculose 1-phosphate <=> Glycerone phosphate + (S)-Lactaldehyde (R02262, EC 4.1.2.17). Catalysed by L-fuculose-phosphate aldolase: O3K_05495.
  D-Fructose <=> D-Fructose 1-phosphate. Protein N(pi)-phospho-L-histidine + D-Fructose <=> Protein histidine + D-Fructose 1-phosphate (R03232, EC 2.7.1.202). Catalysed by fructose PTS system EIIBC or EIIC component: O3K_08610.
  D-Allose 6-phosphate <=> D-Allulose 6-phosphate (R09030, EC 5.3.1.6). Catalysed by ribose 5-phosphate isomerase B: O3K_23420.
  Geraniol <=> Geranial. Geraniol + NADP+ <=> Geranial + NADPH + H+ (R03581, EC 1.1.1.183). Catalysed by alcohol/geraniol dehydrogenase (NADP+): O3K_22295.
  7-Methyl-3-oxo-6-octenoyl-CoA <=> 5-Methylhex-4-enoyl-CoA + Acetyl-CoA. 7-Methyl-3-oxo-6-octenoyl-CoA + CoA <=> 5-Methylhex-4-enoyl-CoA + Acetyl-CoA (R08091, EC 2.3.1.16). Catalysed by acetyl-CoA acyltransferase: fadI, fadA.
  (2E)-5-Methylhexa-2,4-dienoyl-CoA <=> 3-Hydroxy-5-methylhex-4-enoyl-CoA. (2E)-5-Methylhexa-2,4-dienoyl-CoA + H2O <=> 3-Hydroxy-5-methylhex-4-enoyl-CoA (R08093, EC 4.2.1.17). Catalysed by enoyl-CoA hydratase: O3K_13505; 3-hydroxyacyl-CoA dehydrogenase / enoyl-CoA hydratase / 3-hydroxybutyryl-CoA epimerase: fadJ; 3-hydroxyacyl-CoA dehydrogenase / enoyl-CoA hydratase / 3-hydroxybutyryl-CoA epimerase / enoyl-CoA isomerase: fadB.
  3-Hydroxy-5-methylhex-4-enoyl-CoA <=> 5-Methyl-3-oxo-4-hexenoyl-CoA. 3-Hydroxy-5-methylhex-4-enoyl-CoA + NAD+ <=> 5-Methyl-3-oxo-4-hexenoyl-CoA + NADH + H+ (R08094, EC 1.1.1.35). Catalysed by 3-hydroxyacyl-CoA dehydrogenase / enoyl-CoA hydratase / 3-hydroxybutyryl-CoA epimerase: fadJ; 3-hydroxyacyl-CoA dehydrogenase / enoyl-CoA hydratase / 3-hydroxybutyryl-CoA epimerase / enoyl-CoA isomerase: fadB.
  5-Methyl-3-oxo-4-hexenoyl-CoA <=> 3-Methylcrotonyl-CoA. 5-Methyl-3-oxo-4-hexenoyl-CoA + CoA <=> 3-Methylcrotonyl-CoA + Acetyl-CoA (R08095, EC 2.3.1.16). Catalysed by acetyl-CoA acyltransferase: fadI, fadA.
  O-Phospho-L-serine <=> 3-Phosphonooxypyruvate. O-Phospho-L-serine + 2-Oxoglutarate <=> 3-Phosphonooxypyruvate + L-Glutamate (R04173, EC 2.6.1.52). Catalysed by phosphoserine aminotransferase: O3K_16815.
  2,3,4,5-Tetrahydrodipicolinate <=> (2S,4S)-4-Hydroxy-2,3,4,5-tetrahydrodipicolinate. 2,3,4,5-Tetrahydrodipicolinate + NAD+ + H2O <=> (2S,4S)-4-Hydroxy-2,3,4,5-tetrahydrodipicolinate + NADH + H+ (R04198, EC 1.17.1.8). Catalysed by 4-hydroxy-tetrahydrodipicolinate reductase: O3K_21395.
  2,3,4,5-Tetrahydrodipicolinate <=> (2S,4S)-4-Hydroxy-2,3,4,5-tetrahydrodipicolinate. 2,3,4,5-Tetrahydrodipicolinate + NADP+ + H2O <=> (2S,4S)-4-Hydroxy-2,3,4,5-tetrahydrodipicolinate + NADPH + H+ (R04199, EC 1.17.1.8). Catalysed by 4-hydroxy-tetrahydrodipicolinate reductase: O3K_21395.
  Protoanemonin <=> cis-Acetylacrylate. Protoanemonin + H2O <=> cis-Acetylacrylate (R05510, EC 3.1.1.45). Catalysed by carboxymethylenebutenolidase: O3K_03920, O3K_24705.
  2,3,4,5-Tetrahydrodipicolinate <=> N-Succinyl-2-L-amino-6-oxoheptanedioate. Succinyl-CoA + 2,3,4,5-Tetrahydrodipicolinate + H2O <=> CoA + N-Succinyl-2-L-amino-6-oxoheptanedioate (R04365, EC 2.3.1.117). Catalysed by 2,3,4,5-tetrahydropyridine-2,6-dicarboxylate N-succinyltransferase: dapD (O3K_20740).
  N-Succinyl-LL-2,6-diaminoheptanedioate <=> N-Succinyl-2-L-amino-6-oxoheptanedioate. N-Succinyl-LL-2,6-diaminoheptanedioate + 2-Oxoglutarate <=> N-Succinyl-2-L-amino-6-oxoheptanedioate + L-Glutamate (R04475, EC 2.6.1.17). Catalysed by acetylornithine/N-succinyldiaminopimelate aminotransferase: argD (O3K_02270).
  cis-4-Carboxymethylenebut-2-en-4-olide <=> 2-Maleylacetate. cis-4-Carboxymethylenebut-2-en-4-olide + H2O <=> 2-Maleylacetate (R03893, EC 3.1.1.45). Catalysed by carboxymethylenebutenolidase: O3K_03920, O3K_24705.
  trans-3-Chloro-2-propene-1-ol <=> trans-3-Chloroallyl aldehyde. trans-3-Chloro-2-propene-1-ol + NAD+ <=> trans-3-Chloroallyl aldehyde + NADH + H+ (R05233, EC 1.1.1.1). Catalysed by S-(hydroxymethyl)glutathione dehydrogenase / alcohol dehydrogenase: O3K_19695; acetaldehyde dehydrogenase / alcohol dehydrogenase: O3K_14440; alcohol dehydrogenase, propanol-preferring: O3K_13105; alcohol dehydrogenase: O3K_00900.
  cis-3-Chloro-2-propene-1-ol <=> cis-3-Chloroallyl aldehyde. cis-3-Chloro-2-propene-1-ol + NAD+ <=> cis-3-Chloroallyl aldehyde + NADH + H+ (R05234, EC 1.1.1.1). Catalysed by S-(hydroxymethyl)glutathione dehydrogenase / alcohol dehydrogenase: O3K_19695; acetaldehyde dehydrogenase / alcohol dehydrogenase: O3K_14440; alcohol dehydrogenase, propanol-preferring: O3K_13105; alcohol dehydrogenase: O3K_00900.
  Phenylacetaldehyde <=> Phenylacetic acid. Phenylacetaldehyde + NAD+ + H2O <=> Phenylacetic acid + NADH + H+ (R02536, EC 1.2.1.39). Catalysed by phenylacetaldehyde dehydrogenase: O3K_13545.
  Benzoylacetyl-CoA <=> Benzoyl-CoA. Benzoylacetyl-CoA + CoA <=> Benzoyl-CoA + Acetyl-CoA (R05506, EC 2.3.1.16). Catalysed by acetyl-CoA acyltransferase: fadI, fadA.
  3-(2,3-Dihydroxyphenyl)propanoate <=> 2-Hydroxy-6-oxonona-2,4-diene-1,9-dioate. 3-(2,3-Dihydroxyphenyl)propanoate + Oxygen <=> 2-Hydroxy-6-oxonona-2,4-diene-1,9-dioate (R04376, EC 1.13.11.16). Catalysed by 2,3-dihydroxyphenylpropionate 1,2-dioxygenase: mhpB.
  3-(3-Hydroxyphenyl)propanoic acid <=> 3-(2,3-Dihydroxyphenyl)propanoate. 3-(3-Hydroxyphenyl)propanoic acid + Oxygen + NADH + H+ <=> 3-(2,3-Dihydroxyphenyl)propanoate + H2O + NAD+ (R06786, EC 1.14.13.127). Catalysed by 3-(3-hydroxy-phenyl)propionate hydroxylase: mhpA.
  Phenylpropanoate <=> cis-3-(Carboxy-ethyl)-3,5-cyclo-hexadiene-1,2-diol. Phenylpropanoate + Oxygen + NADH + H+ <=> cis-3-(Carboxy-ethyl)-3,5-cyclo-hexadiene-1,2-diol + NAD+ (R06782, EC 1.14.12.19). Catalysed by 3-phenylpropionate/trans-cinnamate dioxygenase ferredoxin reductase component: O3K_06705; 3-phenylpropionate/trans-cinnamate dioxygenase subunit alpha: O3K_06725; 3-phenylpropionate/trans-cinnamate dioxygenase subunit beta: O3K_06720; 3-phenylpropionate/trans-cinnamate dioxygenase ferredoxin component: O3K_06715.
  cis-3-(Carboxy-ethyl)-3,5-cyclo-hexadiene-1,2-diol <=> 3-(2,3-Dihydroxyphenyl)propanoate. cis-3-(Carboxy-ethyl)-3,5-cyclo-hexadiene-1,2-diol + NAD+ <=> 3-(2,3-Dihydroxyphenyl)propanoate + NADH + H+ (R06784, EC 1.3.1.87). Catalysed by 2,3-dihydroxy-2,3-dihydrophenylpropionate dehydrogenase: O3K_06710.
  cis-2-Chloro-4-carboxymethylenebut-2-en-1,4-olide <=> 2-Chloromaleylacetate. cis-2-Chloro-4-carboxymethylenebut-2-en-1,4-olide + H2O <=> 2-Chloromaleylacetate (R05511, EC 3.1.1.45). Catalysed by carboxymethylenebutenolidase: O3K_03920, O3K_24705.
  trans-4-Carboxymethylenebut-2-en-4-olide <=> 2-Maleylacetate. trans-4-Carboxymethylenebut-2-en-4-olide + H2O <=> 2-Maleylacetate (R06838, EC 3.1.1.45). Catalysed by carboxymethylenebutenolidase: O3K_03920, O3K_24705.
  D-Mannonate <=> 2-Dehydro-3-deoxy-D-gluconate. D-Mannonate <=> 2-Dehydro-3-deoxy-D-gluconate + H2O (R05606, EC 4.2.1.8). Catalysed by mannonate dehydratase: O3K_21920; mannonate dehydratase: O3K_12715, O3K_24025.
  2,5-Dichloro-carboxymethylenebut-2-en-4-olide <=> 2,5-Dichloro-4-oxohex-2-enedioate. 2,5-Dichloro-carboxymethylenebut-2-en-4-olide + H2O <=> 2,5-Dichloro-4-oxohex-2-enedioate (R06835, EC 3.1.1.45). Catalysed by carboxymethylenebutenolidase: O3K_03920, O3K_24705.
  1-Hydroxymethylnaphthalene <=> 1-Naphthaldehyde. 1-Hydroxymethylnaphthalene + NAD+ <=> 1-Naphthaldehyde + NADH + H+ (R06917, EC 1.1.1.1). Catalysed by S-(hydroxymethyl)glutathione dehydrogenase / alcohol dehydrogenase: O3K_19695; acetaldehyde dehydrogenase / alcohol dehydrogenase: O3K_14440; alcohol dehydrogenase, propanol-preferring: O3K_13105; alcohol dehydrogenase: O3K_00900.
  (2-Naphthyl)methanol <=> 2-Naphthaldehyde. (2-Naphthyl)methanol + NAD+ <=> 2-Naphthaldehyde + NADH + H+ (R06927, EC 1.1.1.1). Catalysed by S-(hydroxymethyl)glutathione dehydrogenase / alcohol dehydrogenase: O3K_19695; acetaldehyde dehydrogenase / alcohol dehydrogenase: O3K_14440; alcohol dehydrogenase, propanol-preferring: O3K_13105; alcohol dehydrogenase: O3K_00900.
  3-Hydroxy-5-oxohexanoate <=> 3-Hydroxy-5-oxohexanoyl-CoA. 3-Hydroxy-5-oxohexanoate + Acetyl-CoA <=> 3-Hydroxy-5-oxohexanoyl-CoA + Acetate (R07832, EC 2.8.3.8). Catalysed by acetate CoA-transferase: O3K_11765.
  Trinitrotoluene <=> 4-Hydroxylamino-2,6-dinitrotoluene. Trinitrotoluene + 2 NADPH + 2 H+ <=> 4-Hydroxylamino-2,6-dinitrotoluene + 2 NADP+ + H2O (R08014, EC 1.-.-.-). Catalysed by nitroreductase: O3K_17090; nitroreductase / dihydropteridine reductase: O3K_18725; N-ethylmaleimide reductase: O3K_11980.
  2,4-Diamino-6-nitrotoluene <=> 2,4-Diamino-6-hydroxylaminotoluene (R08034, EC 1.12.99.6). Catalysed by hydrogenase large subunit: O3K_03945, O3K_16480; hydrogenase small subunit: O3K_03930, O3K_16485.
  Trinitrotoluene <=> 4-Hydroxylamino-2,6-dinitrotoluene. Trinitrotoluene + 2 NADH + 2 H+ <=> 4-Hydroxylamino-2,6-dinitrotoluene + 2 NAD+ + H2O (R08017, EC 1.-.-.-). Catalysed by nitroreductase: O3K_17090; nitroreductase / dihydropteridine reductase: O3K_18725; N-ethylmaleimide reductase: O3K_11980.
  Trinitrotoluene <=> 2-Hydroxylamino-4,6-dinitrotoluene. Trinitrotoluene + 2 NADH + 2 H+ <=> 2-Hydroxylamino-4,6-dinitrotoluene + 2 NAD+ + H2O (R08042, EC 1.-.-.-). Catalysed by nitroreductase: O3K_17090; nitroreductase / dihydropteridine reductase: O3K_18725; N-ethylmaleimide reductase: O3K_11980.
  Nerol <=> cis-Citral. Nerol + NADP+ <=> cis-Citral + NADPH + H+ (R08083, EC 1.1.1.183). Catalysed by alcohol/geraniol dehydrogenase (NADP+): O3K_22295.
  5-Fluoromuconolactone <=> 2-Maleylacetate. 5-Fluoromuconolactone + H2O <=> 2-Maleylacetate + Hydrofluoric acid (R08120, EC 3.1.1.45). Catalysed by carboxymethylenebutenolidase: O3K_03920, O3K_24705.
  4-Fluoromuconolactone <=> 2-Maleylacetate. 4-Fluoromuconolactone + H2O <=> 2-Maleylacetate + Hydrofluoric acid (R08121, EC 3.1.1.45). Catalysed by carboxymethylenebutenolidase: O3K_03920, O3K_24705.
  2,3,5-Trichlorodienelactone <=> 2,3,5-Trichloromaleylacetate. 2,3,5-Trichlorodienelactone + H2O <=> 2,3,5-Trichloromaleylacetate (R09136, EC 3.1.1.45). Catalysed by carboxymethylenebutenolidase: O3K_03920, O3K_24705.
  3-Chloro-2-methyldienelactone <=> 3-Chloro-2-methylmaleylacetate. 3-Chloro-2-methyldienelactone + H2O <=> 3-Chloro-2-methylmaleylacetate (R09220, EC 3.1.1.45). Catalysed by carboxymethylenebutenolidase: O3K_03920, O3K_24705.
  2-Chloro-5-methyl-cis-dienelactone <=> 2-Chloro-5-methylmaleylacetate. 2-Chloro-5-methyl-cis-dienelactone + H2O <=> 2-Chloro-5-methylmaleylacetate (R09222, EC 3.1.1.45). Catalysed by carboxymethylenebutenolidase: O3K_03920, O3K_24705.
  (R)-Lactate <=> Methylglyoxal. (R)-Lactate <=> Methylglyoxal + H2O (R09796, EC 4.2.1.130). Catalysed by D-lactate dehydratase / protein deglycase: O3K_09775.
  Methanesulfonic acid <=> Sulfite. Methanesulfonic acid + Reduced FMN + Oxygen <=> FMN + Sulfite + H2O + Formaldehyde (R10206, EC 1.14.14.34, 1.14.14.5). Catalysed by FMN reductase: O3K_16655; alkanesulfonate monooxygenase: O3K_16665.
  3,24-Dioxocholest-4-en-26-oyl-CoA <=> 3-Oxochol-4-en-24-oyl-CoA. 3,24-Dioxocholest-4-en-26-oyl-CoA + CoA <=> 3-Oxochol-4-en-24-oyl-CoA + Propanoyl-CoA (R13467, EC 2.3.1.16). Catalysed by acetyl-CoA acyltransferase: fadI, fadA.
  3,22-Dioxochol-4-en-24-oyl-CoA <=> 3-Oxopregnene-20-carboxyl-CoA. 3,22-Dioxochol-4-en-24-oyl-CoA + CoA <=> 3-Oxopregnene-20-carboxyl-CoA + Acetyl-CoA (R13471, EC 2.3.1.16). Catalysed by acetyl-CoA acyltransferase: fadI, fadA.
  3-[(3aS,4S,5R,7aS)-5-Hydroxy-7a-methyl-1-oxooctahydro-1H-inden-4-yl]-3-oxopropanoyl-CoA <=> (3aS,4S,5R,7aS)-5-Hydroxy-7a-methyl-1-oxooctahydro-1H-indene-4-carboxyl-CoA + Acetyl-CoA. 3-[(3aS,4S,5R,7aS)-5-Hydroxy-7a-methyl-1-oxooctahydro-1H-inden-4-yl]-3-oxopropanoyl-CoA + CoA <=> (3aS,4S,5R,7aS)-5-Hydroxy-7a-methyl-1-oxooctahydro-1H-indene-4-carboxyl-CoA + Acetyl-CoA (R13479, EC 2.3.1.16). Catalysed by acetyl-CoA acyltransferase: fadI, fadA.
  9-Carboxy-6-methyl-3,7-dioxononanoyl-CoA <=> 7-Carboxy-4-methyl-5-oxoheptanoyl-CoA. 9-Carboxy-6-methyl-3,7-dioxononanoyl-CoA + CoA <=> 7-Carboxy-4-methyl-5-oxoheptanoyl-CoA + Acetyl-CoA (R13483, EC 2.3.1.16). Catalysed by acetyl-CoA acyltransferase: fadI, fadA.

Other genes on the map:
  O3K_05295: 5-keto-4-deoxyuronate isomerase [K01815; EC 5.3.1.17]
  fucU (O3K_05475): L-fucose mutarotase [K02431; EC 5.1.3.29]
  O3K_16365: trimethylamine N-oxide reductase cytochrome c-type subunit [K03532]
  torD (O3K_16355): chaperone protein TorD [K03533]
  O3K_06790: 2Fe-2S ferredoxin [K04755]
  O3K_10240: TMAO reductase III (TorYZ), cytochrome c-type subunit TorY [K07821]

Modules complete in this genome:
  Pentose phosphate pathway (Pentose phosphate cycle) (M00004)
  Pentose phosphate pathway, oxidative phase, glucose-6P => ribulose-5P (M00006)
  Pentose phosphate pathway, non-oxidative phase, fructose-6P => ribose-5P (M00007)
  Entner-Doudoroff pathway, glucose-6P => glyceraldehyde-3P + pyruvate (M00008)
  Assimilatory sulfate reduction, sulfate => H2S (M00176)
  Trans-cinnamate degradation, trans-cinnamate => acetyl-CoA (M00545)
  Ascorbate degradation, ascorbate => D-xylulose-5P (M00550)
  Dissimilatory nitrate reduction, nitrate => ammonia (M00530)
  Galacturonate degradation, bacteria, galacturonate => pyruvate + glyceraldehyde-3P (M00631)
  Phosphate acetyltransferase-acetate kinase pathway, acetyl-CoA => acetate (M00579)
  CAM (Crassulacean acid metabolism), dark (M00168)
  Phenylacetate degradation, phenylaxetate => acetyl-CoA/succinyl-CoA (M00878)
  Lysine degradation, bacteria, L-lysine => succinate (M00956)
  Methylcitrate cycle (M00982)
